# Nucleotide metabolism - Acinetobacter baumannii TCDC-AB0715
KEGG pathway abd01232
Organism: Acinetobacter baumannii TCDC-AB0715 (Prokaryotes > Bacteria > other Gammaproteobacteria > Acinetobacter)
The steps and any description are KEGG's general ones. This genome's genes are matched to them by orthology.
Class: Pathway map

[Deoxyribonucleotide biosynthesis, ADP/GDP/CDP/UDP => dATP/dGTP/dCTP/dUTP (module M00053, complete in this genome)]
(1) ADP => dADP. dADP + Thioredoxin disulfide + H2O <=> Thioredoxin + ADP (R02017, EC 1.17.4.1). Catalysed by ribonucleoside-diphosphate reductase alpha chain: ABTW07_0735; ribonucleoside-diphosphate reductase beta chain: ABTW07_0734.
(2) dADP <=> dATP. ATP + dADP <=> ADP + dATP (R01137, EC 2.7.4.6). Catalysed by nucleoside-diphosphate kinase: ABTW07_0537.
(3) New starting compound: GDP => dGDP. dGDP + Thioredoxin disulfide + H2O <=> GDP + Thioredoxin (R02019, EC 1.17.4.1). Catalysed by ribonucleoside-diphosphate reductase alpha chain: ABTW07_0735; ribonucleoside-diphosphate reductase beta chain: ABTW07_0734.
(4) dGDP <=> dGTP. ATP + dGDP <=> ADP + dGTP (R01857, EC 2.7.4.6). Catalysed by nucleoside-diphosphate kinase: ABTW07_0537.
(5) New starting compound: CDP => dCDP. dCDP + Thioredoxin disulfide + H2O <=> Thioredoxin + CDP (R02024, EC 1.17.4.1). Catalysed by ribonucleoside-diphosphate reductase alpha chain: ABTW07_0735; ribonucleoside-diphosphate reductase beta chain: ABTW07_0734.
(6) dCDP <=> dCTP. ATP + dCDP <=> ADP + dCTP (R02326, EC 2.7.4.6). Catalysed by nucleoside-diphosphate kinase: ABTW07_0537.
(7) New starting compound: UDP <=> dUDP. dUDP + Thioredoxin disulfide + H2O <=> Thioredoxin + UDP (R02018, EC 1.17.4.1). Catalysed by ribonucleoside-diphosphate reductase alpha chain: ABTW07_0735; ribonucleoside-diphosphate reductase beta chain: ABTW07_0734.
(8) dUDP <=> dUTP. ATP + dUDP <=> ADP + dUTP (R02331, EC 2.7.4.6). Catalysed by nucleoside-diphosphate kinase: ABTW07_0537.

[Pyrimidine deoxyribonucleotide biosynthesis, UDP => dTTP (module M00938, complete in this genome)]
(1) UDP <=> dUDP. Reaction R02018 (ABTW07_0735, ABTW07_0734), as in step 7 of module M00053.
(2) dUDP <=> dUTP. Reaction R02331 (ABTW07_0537), as in step 8 of module M00053.
(3) dUTP => dUMP. dUTP + H2O <=> dUMP + Diphosphate (R02100, EC 3.6.1.23). Catalysed by dUTP diphosphatase: ABTW07_0866.
(4) dUMP => dTMP. dUMP + 5,10-Methylenetetrahydrofolate <=> Dihydrofolate + dTMP (R02101, EC 2.1.1.45). Catalysed by thymidylate synthase: ABTW07_0499.
(5) dTMP => dTDP. ATP + dTMP <=> ADP + dTDP (R02094, EC 2.7.4.9). Catalysed by dTMP kinase: ABTW07_2978.
(6) dTDP <=> dTTP. ATP + dTDP <=> ADP + dTTP (R02093, EC 2.7.4.6). Catalysed by nucleoside-diphosphate kinase: ABTW07_0537.

[Guanine ribonucleotide biosynthesis, IMP => GDP,GTP (module M00050, complete in this genome)]
(1) IMP => Xanthosine 5'-phosphate. IMP + NAD+ + H2O <=> Xanthosine 5'-phosphate + NADH + H+ (R01130, EC 1.1.1.205). Catalysed by IMP dehydrogenase: guaB (ABTW07_3726).
(2) Xanthosine 5'-phosphate => GMP. ATP + Xanthosine 5'-phosphate + Ammonia <=> AMP + Diphosphate + GMP (R01230, EC 6.3.5.2). Catalysed by GMP synthase (glutamine-hydrolysing): ABTW07_0155, ABTW07_2499. Alternatively: ATP + Xanthosine 5'-phosphate + L-Glutamine + H2O <=> AMP + Diphosphate + GMP + L-Glutamate (R01231, EC 6.3.5.2). Catalysed by GMP synthase (glutamine-hydrolysing): ABTW07_0155, ABTW07_2499.
(3) GMP <=> GDP. ATP + GMP <=> ADP + GDP (R00332, EC 2.7.4.8). Catalysed by guanylate kinase: gmk (ABTW07_3585).
(4) GDP <=> GTP. ATP + GDP <=> ADP + GTP (R00330, EC 2.7.4.6). Catalysed by nucleoside-diphosphate kinase: ABTW07_0537.

[Pyrimidine ribonucleotide biosynthesis, UMP => UDP/UTP,CDP/CTP (module M00052, complete in this genome)]
(1) UMP <=> UDP. ATP + UMP <=> ADP + UDP (R00158, EC 2.7.4.22). Catalysed by uridylate kinase: pyrH (ABTW07_2304).
(2) UDP <=> UTP. ATP + UDP <=> ADP + UTP (R00156, EC 2.7.4.6). Catalysed by nucleoside-diphosphate kinase: ABTW07_0537.
(3) UTP => CTP. ATP + UTP + Ammonia <=> ADP + Orthophosphate + CTP (R00571, EC 6.3.4.2). Catalysed by CTP synthase: ABTW07_2221. Alternatively: ATP + UTP + L-Glutamine + H2O <=> ADP + Orthophosphate + CTP + L-Glutamate (R00573, EC 6.3.4.2). Catalysed by CTP synthase: ABTW07_2221.
(4) CTP <=> CDP. ATP + CDP <=> ADP + CTP (R00570, EC 2.7.4.6). Catalysed by nucleoside-diphosphate kinase: ABTW07_0537.

[Adenine ribonucleotide degradation, AMP => Urate (module M00958, complete in this genome)]
(1) AMP => IMP. Reaction R00181. No gene is listed for this step.
(2) IMP => Inosine. IMP + H2O <=> Inosine + Orthophosphate (R01126, EC 3.1.3.5, 3.1.3.-). Catalysed by 5'-nucleotidase: ABTW07_2006; 5'/3'-nucleotidase: surE (ABTW07_2885); GMP/IMP 5'-nucleotidase: ABTW07_2289.
(3) From the substrate of step 1: AMP => Adenosine. AMP + H2O <=> Adenosine + Orthophosphate (R00183, EC 3.1.3.5). Catalysed by 5'-nucleotidase: ABTW07_2006; 5'/3'-nucleotidase: surE.
(4) Adenosine => Inosine. Adenosine + H2O <=> Inosine + Ammonia (R01560, EC 3.5.4.4). Catalysed by adenosine deaminase: add (ABTW07_0691); purine-nucleoside/S-methyl-5'-thioadenosine phosphorylase / adenosine deaminase: ABTW07_0826.
(5) Inosine <=> Hypoxanthine. Inosine + Orthophosphate <=> Hypoxanthine + alpha-D-Ribose 1-phosphate (R01863, EC 2.4.2.1). Catalysed by purine-nucleoside/S-methyl-5'-thioadenosine phosphorylase / adenosine deaminase: ABTW07_0826; purine/pyrimidine-nucleoside phosphorylase: ABTW07_0369.
(6) Hypoxanthine => Xanthine. Hypoxanthine + NAD+ + H2O <=> Xanthine + NADH + H+ (R01768, EC 1.17.1.4). Catalysed by xanthine dehydrogenase small subunit: xdhA (ABTW07_2811); xanthine dehydrogenase large subunit: xdhB (ABTW07_2810).
(7) Xanthine => Urate. Xanthine + NAD+ + H2O <=> Urate + NADH + H+ (R02103, EC 1.17.1.4). Catalysed by xanthine dehydrogenase small subunit: xdhA; xanthine dehydrogenase large subunit: xdhB.

[Adenine ribonucleotide biosynthesis, IMP => ADP,ATP (module M00049, complete in this genome)]
(1) IMP => N6-(1,2-Dicarboxyethyl)-AMP. GTP + IMP + L-Aspartate <=> GDP + Orthophosphate + N6-(1,2-Dicarboxyethyl)-AMP (R01135, EC 6.3.4.4). Catalysed by adenylosuccinate synthase: purA (ABTW07_1344).
(2) N6-(1,2-Dicarboxyethyl)-AMP => AMP. N6-(1,2-Dicarboxyethyl)-AMP <=> Fumarate + AMP (R01083, EC 4.3.2.2). Catalysed by adenylosuccinate lyase: ABTW07_2893.
(3) AMP <=> ADP. ATP + AMP <=> 2 ADP (R00127, EC 2.7.4.3). Catalysed by adenylate kinase: ABTW07_1113.
(4) ADP <=> ATP. ATP + NDP <=> ADP + Nucleoside triphosphate (R00331, EC 2.7.4.6). Catalysed by nucleoside-diphosphate kinase: ABTW07_0537.

[Guanine ribonucleotide degradation, GMP => Urate (module M00959, complete in this genome)]
(1) GMP => Guanosine. GMP + H2O <=> Guanosine + Orthophosphate (R01227, EC 3.1.3.5, 3.1.3.-). Catalysed by 5'-nucleotidase: ABTW07_2006; 5'/3'-nucleotidase: surE; GMP/IMP 5'-nucleotidase: ABTW07_2289.
(2) Guanosine <=> Guanine. Guanosine + Orthophosphate <=> Guanine + alpha-D-Ribose 1-phosphate (R02147, EC 2.4.2.1). Catalysed by purine-nucleoside/S-methyl-5'-thioadenosine phosphorylase / adenosine deaminase: ABTW07_0826; purine/pyrimidine-nucleoside phosphorylase: ABTW07_0369.
(3) Guanine => Xanthine. Guanine + H2O <=> Xanthine + Ammonia (R01676, EC 3.5.4.3). Catalysed by guanine deaminase: guaD (ABTW07_0023), ABTW07_1487.
(4) Xanthine => Urate. Reaction R02103 (xdhA, xdhB), as in step 7 of module M00958.

[Further reactions]
Adenine => Hypoxanthine. Adenine + H2O <=> Hypoxanthine + Ammonia (R01244, EC 3.5.4.2). Catalysed by adenine deaminase: ABTW07_1335.
Hypoxanthine => IMP. IMP + Diphosphate <=> Hypoxanthine + 5-Phospho-alpha-D-ribose 1-diphosphate (R01132, EC 2.4.2.8). Catalysed by hypoxanthine phosphoribosyltransferase: hpt (ABTW07_0022).
dGTP => Deoxyguanosine. dGTP + H2O <=> Deoxyguanosine + Triphosphate (R01856, EC 3.1.5.1). Catalysed by dGTPase: ABTW07_3000.
dGMP => Deoxyguanosine. dGMP + H2O <=> Deoxyguanosine + Orthophosphate (R01968, EC 3.1.3.5). Catalysed by 5'-nucleotidase: ABTW07_2006; 5'/3'-nucleotidase: surE.
Guanine => GMP. GMP + Diphosphate <=> Guanine + 5-Phospho-alpha-D-ribose 1-diphosphate (R01229, EC 2.4.2.22, 2.4.2.8). Catalysed by hypoxanthine phosphoribosyltransferase: hpt; xanthine phosphoribosyltransferase: xpt (ABTW07_3446).
dGMP <=> dGDP. ATP + dGMP <=> ADP + dGDP (R02090, EC 2.7.4.8). Catalysed by guanylate kinase: gmk.
Uracil => UMP. UMP + Diphosphate <=> Uracil + 5-Phospho-alpha-D-ribose 1-diphosphate (R00966, EC 2.4.2.9). Catalysed by uracil phosphoribosyltransferase: upp (ABTW07_0753).
UMP => Uridine. UMP + H2O <=> Uridine + Orthophosphate (R00963, EC 3.1.3.5). Catalysed by 5'-nucleotidase: ABTW07_2006; 5'/3'-nucleotidase: surE.
Uridine <=> Uracil. Uridine + Orthophosphate <=> Uracil + alpha-D-Ribose 1-phosphate (R01876, EC 2.4.2.2). Catalysed by purine/pyrimidine-nucleoside phosphorylase: ABTW07_0369.
CMP => Cytidine. CMP + H2O <=> Cytidine + Orthophosphate (R00511, EC 3.1.3.5). Catalysed by 5'-nucleotidase: ABTW07_2006; 5'/3'-nucleotidase: surE.
CMP <=> CDP. ATP + CMP <=> ADP + CDP (R00512, EC 2.7.4.25). Catalysed by CMP/dCMP kinase: ABTW07_1835.
Cytidine <=> Cytosine. Cytidine + Orthophosphate <=> Cytosine + alpha-D-Ribose 1-phosphate (R02296, EC 2.4.2.2). Catalysed by purine/pyrimidine-nucleoside phosphorylase: ABTW07_0369.
dUMP => dUDP. ATP + dUMP <=> ADP + dUDP (R02098, EC 2.7.4.9). Catalysed by dTMP kinase: ABTW07_2978.
dUMP => Deoxyuridine. dUMP + H2O <=> Deoxyuridine + Orthophosphate (R02102, EC 3.1.3.5). Catalysed by 5'-nucleotidase: ABTW07_2006; 5'/3'-nucleotidase: surE.
dCMP => Deoxycytidine. dCMP + H2O <=> Deoxycytidine + Orthophosphate (R01664, EC 3.1.3.5). Catalysed by 5'-nucleotidase: ABTW07_2006; 5'/3'-nucleotidase: surE.
dCMP <=> dCDP. ATP + dCMP <=> ADP + dCDP (R01665, EC 2.7.4.25). Catalysed by CMP/dCMP kinase: ABTW07_1835.
dCTP => dUTP. dCTP + H2O <=> dUTP + Ammonia (R02325, EC 3.5.4.13). Catalysed by dCTP deaminase: dcd (ABTW07_0774).
dTMP => Thymidine. dTMP + H2O <=> Thymidine + Orthophosphate (R01569, EC 3.1.3.5). Catalysed by 5'-nucleotidase: ABTW07_2006; 5'/3'-nucleotidase: surE.
Thymidine <=> Thymine. Thymidine + Orthophosphate <=> Thymine + 2-Deoxy-D-ribose 1-phosphate (R01570, EC 2.4.2.2). Catalysed by purine/pyrimidine-nucleoside phosphorylase: ABTW07_0369.
dTTP => dTMP. dTTP + H2O <=> dTMP + Diphosphate (R11323, EC 3.6.1.9, 3.6.1.-). Catalysed by nucleoside triphosphate diphosphatase: ABTW07_0614; nucleoside triphosphate pyrophosphatase: ABTW07_3250.
Adenosine <=> Adenine. Adenosine + Orthophosphate <=> Adenine + alpha-D-Ribose 1-phosphate (R01561, EC 2.4.2.1). Catalysed by purine-nucleoside/S-methyl-5'-thioadenosine phosphorylase / adenosine deaminase: ABTW07_0826; purine/pyrimidine-nucleoside phosphorylase: ABTW07_0369.
Xanthine => Xanthosine 5'-phosphate. Xanthosine 5'-phosphate + Diphosphate <=> Xanthine + 5-Phospho-alpha-D-ribose 1-diphosphate (R02142, EC 2.4.2.22, 2.4.2.8). Catalysed by hypoxanthine phosphoribosyltransferase: hpt; xanthine phosphoribosyltransferase: xpt.
Xanthosine 5'-phosphate => Xanthosine. Xanthosine 5'-phosphate + H2O <=> Xanthosine + Orthophosphate (R02719, EC 3.1.3.5). Catalysed by 5'-nucleotidase: ABTW07_2006; 5'/3'-nucleotidase: surE.
Xanthosine <=> Xanthine. Xanthosine + Orthophosphate <=> Xanthine + alpha-D-Ribose 1-phosphate (R02297, EC 2.4.2.1). Catalysed by purine/pyrimidine-nucleoside phosphorylase: ABTW07_0369.
ATP => AMP. ATP + H2O <=> AMP + Diphosphate (R00087, EC 3.6.1.9). Catalysed by nucleoside triphosphate diphosphatase: ABTW07_0614.
GTP => GMP. GTP + H2O <=> GMP + Diphosphate (R00426, EC 3.6.1.9). Catalysed by nucleoside triphosphate diphosphatase: ABTW07_0614.
UTP => UMP. UTP + H2O <=> UMP + Diphosphate (R00662, EC 3.6.1.9, 3.6.1.-). Catalysed by nucleoside triphosphate diphosphatase: ABTW07_0614; nucleoside triphosphate pyrophosphatase: ABTW07_3250.
CTP => CMP. CTP + H2O <=> CMP + Diphosphate (R00515, EC 3.6.1.9, 3.6.1.-). Catalysed by nucleoside triphosphate diphosphatase: ABTW07_0614; nucleoside triphosphate pyrophosphatase: ABTW07_3250.
XTP => Xanthosine 5'-phosphate. XTP + H2O <=> Xanthosine 5'-phosphate + Diphosphate (R02720, EC 3.6.1.66). Catalysed by XTP/dITP diphosphohydrolase: ABTW07_0509.
dIDP <=> dITP. ATP + dIDP <=> ADP + dITP (R03530, EC 2.7.4.6). Catalysed by nucleoside-diphosphate kinase: ABTW07_0537.
dITP => 2'-Deoxyinosine 5'-phosphate. dITP + H2O <=> 2'-Deoxyinosine 5'-phosphate + Diphosphate (R03531, EC 3.6.1.66). Catalysed by XTP/dITP diphosphohydrolase: ABTW07_0509.
2'-Deoxyinosine 5'-phosphate => Deoxyinosine. 2'-Deoxyinosine 5'-phosphate + H2O <=> Deoxyinosine + Orthophosphate (R12958, EC 3.1.3.5). Catalysed by 5'-nucleotidase: ABTW07_2006; 5'/3'-nucleotidase: surE.
IDP <=> ITP. ATP + IDP <=> ADP + ITP (R00722, EC 2.7.4.6). Catalysed by nucleoside-diphosphate kinase: ABTW07_0537.
dAMP <=> dADP. ATP + dAMP <=> ADP + dADP (R01547, EC 2.7.4.3). Catalysed by adenylate kinase: ABTW07_1113.
dAMP => Deoxyadenosine. dAMP + H2O <=> Deoxyadenosine + Orthophosphate (R02088, EC 3.1.3.5). Catalysed by 5'-nucleotidase: ABTW07_2006; 5'/3'-nucleotidase: surE.
Deoxyadenosine => Deoxyinosine. Deoxyadenosine + H2O <=> Deoxyinosine + Ammonia (R02556, EC 3.5.4.4). Catalysed by adenosine deaminase: add.

[Modules complete in this genome]
Adenine ribonucleotide biosynthesis, IMP => ADP,ATP (M00049)
Guanine ribonucleotide biosynthesis, IMP => GDP,GTP (M00050)
Pyrimidine ribonucleotide biosynthesis, UMP => UDP/UTP,CDP/CTP (M00052)
Deoxyribonucleotide biosynthesis, ADP/GDP/CDP/UDP => dATP/dGTP/dCTP/dUTP (M00053)
Pyrimidine deoxyribonucleotide biosynthesis, UDP => dTTP (M00938)
Guanine ribonucleotide degradation, GMP => Urate (M00959)
Adenine ribonucleotide degradation, AMP => Urate (M00958)
